One subsystem of Path2Models BMID000000140737, a genome-scale metabolic model of Prosthecochloris vibrioformis (strain DSM 265): 23 reactions and 22 genes.
The model assigns no subsystems; reactions are grouped by the KEGG pathway of their KEGG reaction, so a group may be only a fragment of its pathway. Arrows are two-way because the pipeline did not curate directions.

reaction | equation | compartment | EC | gene rule | PMID
chorismate:L-glutamine aminotransferase | chorismate(2-) + L-glutamine zwitterion <=> 4-amino-4-deoxychorismate(1-) + L-glutamate | intracellular | 2.6.1.85 | Cvib_1468 or MetaCyc_GHNQ_588_MONOMER or MetaCyc_GHNQ_1506_MONOMER | -
4-amino-4-deoxychorismate pyruvate-lyase | H(+) + pyruvate + 4-aminobenzoate <=> 4-amino-4-deoxychorismate(1-) | intracellular | 4.1.3.38 | Cvib_1468 or MetaCyc_GHNQ_1506_MONOMER | -
Tetrahydrofolyl-[Glu](n):L-glutamate gamma-ligase (ADP-forming) | Tetrahydrofolyl-[Glu](n) + ATP + L-glutamate <=> Tetrahydrofolyl-[Glu](n) + ADP + phosphate | intracellular | 6.3.2.17 | Cvib_1538 | -
Tetrahydrofolate:L-glutamate gamma-ligase (ADP-forming) | ATP + (6S)-5,6,7,8-tetrahydrofolate + L-glutamate <=> a tetrahydrofolate-glutamate + ADP + phosphate | intracellular | 6.3.2.17 | Cvib_1538 | -
7,8-dihydropteroate:L-glutamate ligase (ADP-forming) | H(+) + dihydrofolate(2-) + ADP + phosphate <=> ATP + L-glutamate + 7,8-dihydropteroate | intracellular | 6.3.2.12, 6.3.2.17 | Cvib_1538 or MetaCyc_GHNQ_1579_MONOMER | -
2-amino-4-hydroxy-6-hydroxymethyl-7,8-dihydropteridine-diphosphate:4-aminobenzoate 2-amino-4-hydroxydihydropteridine-6-methenyltransferase | 2-Amino-4-hydroxy-6-hydroxymethyl-7,8-dihydropteridine diphosphate + 4-aminobenzoate <=> diphosphate(3-) + 7,8-dihydropteroate | intracellular | 2.5.1.15 | Cvib_1461 or MetaCyc_GHNQ_1499_MONOMER | -
2-amino-4-hydroxy-6-hydroxymethyl-7,8-dihydropteridine:4-aminobenzoate 2-amino-4-hydroxydihydropteridine-6-methenyltransferase | H2O + 7,8-dihydropteroate <=> 4-aminobenzoate + 2-amino-6-(hydroxymethyl)-7,8-dihydropteridin-4-ol | intracellular | 2.5.1.15 | Cvib_1461 | -
ATP:2-amino-4-hydroxy-6-hydroxymethyl-7,8-dihydropteridine 6'-pyrophosphotransferase | H(+) + 2-Amino-4-hydroxy-6-hydroxymethyl-7,8-dihydropteridine diphosphate + AMP <=> ATP + 2-amino-6-(hydroxymethyl)-7,8-dihydropteridin-4-ol | intracellular | 2.7.6.3 | Cvib_0333 or MetaCyc_GHNQ_342_MONOMER | -
2-amino-4-hydroxy-6-(D-erythro-1,2,3-trihydroxypropyl)-7,8-dihydropteridine glycolaldehyde-lyase | 7,8-dihydroneopterin <=> glycolaldehyde + 2-amino-6-(hydroxymethyl)-7,8-dihydropteridin-4-ol | intracellular | 4.1.2.25 | Cvib_0334 or MetaCyc_GHNQ_343_MONOMER | -
GTP 8,9-lyase (cyclic pyranopterin monophosphate-forming) | H2O + GTP <=> diphosphate(3-) + cyclic pyranopterin monophosphate hydrate | intracellular | 4.1.99.18 | Cvib_1355 | -
R04638 | H2O + 7,8-dihydroneopterin 3'-triphosphate(4-) <=> H(+) + diphosphate(3-) + 7,8-dihydroneopterin 3'-phosphate(2-) | intracellular | 3.6.1.-, 3.6.1.n4 | - | -
R04621 | phosphate + 7,8-dihydroneopterin <=> 7,8-dihydroneopterin 3'-phosphate(2-) + H2O | intracellular | 3.6.1.- | - | -
GTP 8,9-hydrolase | H(+) + H2O + GTP <=> Formamidopyrimidine nucleoside triphosphate | intracellular | 3.5.4.16 | Cvib_1082 | -
formamidopyrimidine nucleoside triphosphate amidohydrolase | H2O + Formamidopyrimidine nucleoside triphosphate <=> 2 H(+) + formate + triaminopyrimidine triphosphate | intracellular | 3.5.4.16 | Cvib_1082 | -
2,5-Diaminopyrimidine nucleoside triphosphate mutase | H(+) + triaminopyrimidine triphosphate <=> 2,5-Diamino-6-(5'-triphosphoryl-3',4'-trihydroxy-2'-oxopentyl)- amino-4-oxopyrimidine | intracellular | 3.5.4.16 | Cvib_1082 | -
2-Amino-4-hydroxy-6-(erythro-1,2,3-trihydroxypropyl) dihydropteridine triphosphate hydrolase | H(+) + H2O + 7,8-dihydroneopterin 3'-triphosphate(4-) <=> 2,5-Diamino-6-(5'-triphosphoryl-3',4'-trihydroxy-2'-oxopentyl)- amino-4-oxopyrimidine | intracellular | 3.5.4.16 | Cvib_1082 | -
7-carboxy-7-carbaguanine:ammonia ligase (ADP-forming) | H(+) + H2O + 7-cyano-7-deazaguanine + ADP + phosphate <=> NH4(+) + ATP + 7-carboxy-7-deazaguanine | intracellular | 6.3.4.20 | Cvib_0587 | -
6-carboxy-5,6,7,8-tetrahydropterin ammonia-lyase | H(+) + 6-carboxy-5,6,7,8-tetrahydropterin <=> NH4(+) + 7-carboxy-7-deazaguanine | intracellular | 4.3.99.3 | Cvib_0481 | -
7-aminomethyl-7-carbaguanine:NADP+ oxidoreductase | 3 H(+) + 7-cyano-7-deazaguanine + 2 NADPH <=> 7-ammoniomethyl-7-deazaguanine + 2 NADP(+) | intracellular | 1.7.1.13 | Cvib_1417 or MetaCyc_GHNQ_1455_MONOMER | -
5,6,7,8-tetrahydrofolate:NADP+ oxidoreductase | H(+) + dihydrofolate(2-) + NADPH <=> NADP(+) + (6S)-5,6,7,8-tetrahydrofolate | intracellular | 1.5.1.3 | - | -
2-Amino-4-hydroxy-6-(erythro-1,2,3-trihydroxypropyl) dihydropteridine triphosphate phosphohydrolase (alkaline optimum) | 3 H2O + 7,8-dihydroneopterin 3'-triphosphate(4-) <=> 2 H(+) + 3 phosphate + 7,8-dihydroneopterin | intracellular | 3.1.3.1 | Cvib_1725 | -
2-amino-4-hydroxy-6-(erythro-1,2,3-trihydroxypropyl) dihydropteridine triphosphate lyase | H(+) + triphosphate(4-) + 6-pyruvoyl-5,6,7,8-tetrahydropterin <=> H(+) + 7,8-dihydroneopterin 3'-triphosphate(4-) | intracellular | 4.2.3.12 | Cvib_1081 or Cvib_1256 or MetaCyc_GHNQ_1106_MONOMER or MetaCyc_GHNQ_1294_MONOMER | -
7,8-dihydroneopterin 3'-triphosphate acetaldehyde-lyase (6-carboxy-5,6,7,8-tetrahydropterin and triphosphate-forming) | H(+) + H2O + 7,8-dihydroneopterin 3'-triphosphate(4-) <=> 2 H(+) + 6-carboxy-5,6,7,8-tetrahydropterin + triphosphate(4-) + acetaldehyde | intracellular | 4.1.2.50 | Cvib_1081 or Cvib_1256 | -

Genes: Cvib_1468, MetaCyc_GHNQ_588_MONOMER, MetaCyc_GHNQ_1506_MONOMER, Cvib_1538, MetaCyc_GHNQ_1579_MONOMER, Cvib_1461, MetaCyc_GHNQ_1499_MONOMER, Cvib_0333, MetaCyc_GHNQ_342_MONOMER, Cvib_0334, MetaCyc_GHNQ_343_MONOMER, Cvib_1082, Cvib_1725, Cvib_1081, Cvib_1256, MetaCyc_GHNQ_1106_MONOMER, MetaCyc_GHNQ_1294_MONOMER, Cvib_1355, Cvib_0481, Cvib_0587, Cvib_1417, MetaCyc_GHNQ_1455_MONOMER

Subsystem: Folate biosynthesis